Pyruvate metabolism in an organism or community that the file does not name
Subsystem of 2014_11_19_rxns_removed (marichards/methanococcus), a genome-scale metabolic model of an organism or community that the file does not name. It holds 3 reactions and 3 genes.
The model file names no subsystems; reactions are grouped by the subsystem or pathway that their identifiers have in BiGG, VMH, KEGG or MetaCyc, so a group may be only a fragment of its pathway.

1. ATP:pyruvate,water phosphotransferase (rxn00147_c0), EC 2.7.9.2
   H2O + ATP + Pyruvate → H + Phosphate + Phosphoenolpyruvate + AMP  (cytosol)
   Genes: mmp1094

2. Acetyl-CoA:formate C-acetyltransferase (rxn00157_c0), EC 2.3.1.54
   CoA + Pyruvate → Acetyl-CoA + Formate  (cytosol)
   Genes: mmp0580

3. (S)-Malate:NADP+ oxidoreductase (rxn00249_c0), EC 1.1.1.82
   H + NADPH + Oxaloacetate → NADP + L-Malate  (cytosol)
   Genes: mmp0645

Genes: mmp1094, mmp0580, mmp0645